Pathway: Metabolic pathways - Staphylococcus aureus subsp. aureus USA300_TCH1516 (CA-MRSA) (part 1 of 6)
KEGG pathway sax01100
Organism: Staphylococcus aureus subsp. aureus USA300_TCH1516 (CA-MRSA) (Prokaryotes > Bacteria > Bacilli > Staphylococcus)
The steps and any description are KEGG's general ones. This genome's genes are matched to them by orthology.
Class: Pathway map

Fatty acid biosynthesis, elongation (module M00083, complete in this genome):
(1) Acetyl-[acyl-carrier protein] + Malonyl-[acyl-carrier protein] <=> Acetoacetyl-[acp]. Acetyl-[acyl-carrier protein] + Malonyl-[acyl-carrier protein] <=> Acetoacetyl-[acp] + CO2 + Acyl-carrier protein (R04355, EC 2.3.1.179). Catalysed by 3-oxoacyl-[acyl-carrier-protein] synthase II: fabH2 (USA300HOU_0942).
(2) Acetoacetyl-[acp] <=> (3R)-3-Hydroxybutanoyl-[acyl-carrier protein]. (3R)-3-Hydroxybutanoyl-[acyl-carrier protein] + NADP+ <=> Acetoacetyl-[acp] + NADPH + H+ (R04533, EC 1.1.1.100). Catalysed by 3-oxoacyl-[acyl-carrier protein] reductase: fabG (USA300HOU_1167), USA300HOU_1212.
(3) (3R)-3-Hydroxybutanoyl-[acyl-carrier protein] <=> But-2-enoyl-[acyl-carrier protein]. (3R)-3-Hydroxybutanoyl-[acyl-carrier protein] <=> But-2-enoyl-[acyl-carrier protein] + H2O (R04428, EC 4.2.1.59). Catalysed by 3-hydroxyacyl-[acyl-carrier-protein] dehydratase: fabZ (USA300HOU_2089).
(4) But-2-enoyl-[acyl-carrier protein] <=> Butyryl-[acp]. Butyryl-[acp] + NAD+ <=> But-2-enoyl-[acyl-carrier protein] + NADH + H+ (R04429, EC 1.3.1.9). Catalysed by enoyl-[acyl-carrier protein] reductase I: fabI (USA300HOU_0969). Alternatively: Butyryl-[acp] + NADP+ <=> But-2-enoyl-[acyl-carrier protein] + NADPH + H+ (R04430, EC 1.3.1.10). Catalysed by enoyl-[acyl-carrier protein] reductase I: fabI.
(5) Butyryl-[acp] + Malonyl-[acyl-carrier protein] <=> 3-Oxohexanoyl-[acp]. Butyryl-[acp] + Malonyl-[acyl-carrier protein] <=> 3-Oxohexanoyl-[acp] + CO2 + Acyl-carrier protein (R04952, EC 2.3.1.179). Catalysed by 3-oxoacyl-[acyl-carrier-protein] synthase II: fabH2.
(6) 3-Oxohexanoyl-[acp] <=> (3R)-3-Hydroxyhexanoyl-[acyl-carrier protein]. (3R)-3-Hydroxyhexanoyl-[acyl-carrier protein] + NADP+ <=> 3-Oxohexanoyl-[acp] + NADPH + H+ (R04953, EC 1.1.1.100). Catalysed by 3-oxoacyl-[acyl-carrier protein] reductase: fabG, USA300HOU_1212.
(7) (3R)-3-Hydroxyhexanoyl-[acyl-carrier protein] <=> trans-Hex-2-enoyl-[acp]. (3R)-3-Hydroxyhexanoyl-[acyl-carrier protein] <=> trans-Hex-2-enoyl-[acp] + H2O (R04954, EC 4.2.1.59). Catalysed by 3-hydroxyacyl-[acyl-carrier-protein] dehydratase: fabZ.
(8) trans-Hex-2-enoyl-[acp] <=> Hexanoyl-[acp]. Hexanoyl-[acp] + NAD+ <=> trans-Hex-2-enoyl-[acp] + NADH + H+ (R04955, EC 1.3.1.9). Catalysed by enoyl-[acyl-carrier protein] reductase I: fabI. Alternatively: Hexanoyl-[acp] + NADP+ <=> trans-Hex-2-enoyl-[acp] + NADPH + H+ (R04956, EC 1.3.1.10). Catalysed by enoyl-[acyl-carrier protein] reductase I: fabI.
(9) Hexanoyl-[acp] + Malonyl-[acyl-carrier protein] <=> 3-Oxooctanoyl-[acp]. Hexanoyl-[acp] + Malonyl-[acyl-carrier protein] <=> 3-Oxooctanoyl-[acp] + CO2 + Acyl-carrier protein (R04957, EC 2.3.1.179). Catalysed by 3-oxoacyl-[acyl-carrier-protein] synthase II: fabH2.
(10) 3-Oxooctanoyl-[acp] <=> (3R)-3-Hydroxyoctanoyl-[acyl-carrier protein]. (3R)-3-Hydroxyoctanoyl-[acyl-carrier protein] + NADP+ <=> 3-Oxooctanoyl-[acp] + NADPH + H+ (R04536, EC 1.1.1.100). Catalysed by 3-oxoacyl-[acyl-carrier protein] reductase: fabG, USA300HOU_1212.
(11) (3R)-3-Hydroxyoctanoyl-[acyl-carrier protein] <=> trans-Oct-2-enoyl-[acp]. (3R)-3-Hydroxyoctanoyl-[acyl-carrier protein] <=> trans-Oct-2-enoyl-[acp] + H2O (R04537, EC 4.2.1.59). Catalysed by 3-hydroxyacyl-[acyl-carrier-protein] dehydratase: fabZ.
(12) trans-Oct-2-enoyl-[acp] <=> Octanoyl-[acp]. Octanoyl-[acp] + NAD+ <=> trans-Oct-2-enoyl-[acp] + NADH + H+ (R04958, EC 1.3.1.9). Catalysed by enoyl-[acyl-carrier protein] reductase I: fabI. Alternatively: Octanoyl-[acp] + NADP+ <=> trans-Oct-2-enoyl-[acp] + NADPH + H+ (R04959, EC 1.3.1.10). Catalysed by enoyl-[acyl-carrier protein] reductase I: fabI.
(13) Octanoyl-[acp] + Malonyl-[acyl-carrier protein] <=> 3-Oxodecanoyl-[acp]. Octanoyl-[acp] + Malonyl-[acyl-carrier protein] <=> 3-Oxodecanoyl-[acp] + CO2 + Acyl-carrier protein (R04960, EC 2.3.1.179). Catalysed by 3-oxoacyl-[acyl-carrier-protein] synthase II: fabH2.
(14) 3-Oxodecanoyl-[acp] <=> (3R)-3-Hydroxydecanoyl-[acyl-carrier protein]. (3R)-3-Hydroxydecanoyl-[acyl-carrier protein] + NADP+ <=> 3-Oxodecanoyl-[acp] + NADPH (R04534, EC 1.1.1.100). Catalysed by 3-oxoacyl-[acyl-carrier protein] reductase: fabG, USA300HOU_1212.
(15) (3R)-3-Hydroxydecanoyl-[acyl-carrier protein] <=> trans-Dec-2-enoyl-[acp]. (3R)-3-Hydroxydecanoyl-[acyl-carrier protein] <=> trans-Dec-2-enoyl-[acp] + H2O (R04535, EC 4.2.1.59). Catalysed by 3-hydroxyacyl-[acyl-carrier-protein] dehydratase: fabZ.
(16) trans-Dec-2-enoyl-[acp] <=> Decanoyl-[acp]. Decanoyl-[acp] + NAD+ <=> trans-Dec-2-enoyl-[acp] + NADH + H+ (R04961, EC 1.3.1.9). Catalysed by enoyl-[acyl-carrier protein] reductase I: fabI. Alternatively: Decanoyl-[acp] + NADP+ <=> trans-Dec-2-enoyl-[acp] + NADPH + H+ (R04962, EC 1.3.1.10). Catalysed by enoyl-[acyl-carrier protein] reductase I: fabI.
(17) Decanoyl-[acp] + Malonyl-[acyl-carrier protein] <=> 3-Oxododecanoyl-[acp]. Decanoyl-[acp] + Malonyl-[acyl-carrier protein] <=> 3-Oxododecanoyl-[acp] + CO2 + Acyl-carrier protein (R04963, EC 2.3.1.179). Catalysed by 3-oxoacyl-[acyl-carrier-protein] synthase II: fabH2.
(18) 3-Oxododecanoyl-[acp] <=> (3R)-3-Hydroxydodecanoyl-[acyl-carrier protein]. (3R)-3-Hydroxydodecanoyl-[acyl-carrier protein] + NADP+ <=> 3-Oxododecanoyl-[acp] + NADPH + H+ (R04964, EC 1.1.1.100). Catalysed by 3-oxoacyl-[acyl-carrier protein] reductase: fabG, USA300HOU_1212.
(19) (3R)-3-Hydroxydodecanoyl-[acyl-carrier protein] <=> trans-Dodec-2-enoyl-[acp]. (3R)-3-Hydroxydodecanoyl-[acyl-carrier protein] <=> trans-Dodec-2-enoyl-[acp] + H2O (R04965, EC 4.2.1.59). Catalysed by 3-hydroxyacyl-[acyl-carrier-protein] dehydratase: fabZ.
(20) trans-Dodec-2-enoyl-[acp] <=> Dodecanoyl-[acyl-carrier protein]. Dodecanoyl-[acyl-carrier protein] + NAD+ <=> trans-Dodec-2-enoyl-[acp] + NADH + H+ (R04724, EC 1.3.1.9). Catalysed by enoyl-[acyl-carrier protein] reductase I: fabI. Alternatively: Dodecanoyl-[acyl-carrier protein] + NADP+ <=> trans-Dodec-2-enoyl-[acp] + NADPH + H+ (R04725, EC 1.3.1.10). Catalysed by enoyl-[acyl-carrier protein] reductase I: fabI.
(21) Dodecanoyl-[acyl-carrier protein] + Malonyl-[acyl-carrier protein] <=> 3-Oxotetradecanoyl-[acp]. Dodecanoyl-[acyl-carrier protein] + Malonyl-[acyl-carrier protein] <=> 3-Oxotetradecanoyl-[acp] + CO2 + Acyl-carrier protein (R04726, EC 2.3.1.179). Catalysed by 3-oxoacyl-[acyl-carrier-protein] synthase II: fabH2.
(22) 3-Oxotetradecanoyl-[acp] <=> (3R)-3-Hydroxytetradecanoyl-[acyl-carrier protein]. (3R)-3-Hydroxytetradecanoyl-[acyl-carrier protein] + NADP+ <=> 3-Oxotetradecanoyl-[acp] + NADPH + H+ (R04566, EC 1.1.1.100). Catalysed by 3-oxoacyl-[acyl-carrier protein] reductase: fabG, USA300HOU_1212.
(23) (3R)-3-Hydroxytetradecanoyl-[acyl-carrier protein] <=> trans-Tetradec-2-enoyl-[acp]. (3R)-3-Hydroxytetradecanoyl-[acyl-carrier protein] <=> trans-Tetradec-2-enoyl-[acp] + H2O (R04568, EC 4.2.1.59). Catalysed by 3-hydroxyacyl-[acyl-carrier-protein] dehydratase: fabZ.
(24) trans-Tetradec-2-enoyl-[acp] <=> Tetradecanoyl-[acp]. Tetradecanoyl-[acp] + NAD+ <=> trans-Tetradec-2-enoyl-[acp] + NADH + H+ (R04966, EC 1.3.1.9). Catalysed by enoyl-[acyl-carrier protein] reductase I: fabI. Alternatively: Tetradecanoyl-[acp] + NADP+ <=> trans-Tetradec-2-enoyl-[acp] + NADPH + H+ (R04967, EC 1.3.1.10). Catalysed by enoyl-[acyl-carrier protein] reductase I: fabI.
(25) Tetradecanoyl-[acp] + Malonyl-[acyl-carrier protein] <=> 3-Oxohexadecanoyl-[acp]. Tetradecanoyl-[acp] + Malonyl-[acyl-carrier protein] <=> 3-Oxohexadecanoyl-[acp] + CO2 + Acyl-carrier protein (R04968, EC 2.3.1.179). Catalysed by 3-oxoacyl-[acyl-carrier-protein] synthase II: fabH2.
(26) 3-Oxohexadecanoyl-[acp] <=> (3R)-3-Hydroxypalmitoyl-[acyl-carrier protein]. (3R)-3-Hydroxypalmitoyl-[acyl-carrier protein] + NADP+ <=> 3-Oxohexadecanoyl-[acp] + NADPH + H+ (R04543, EC 1.1.1.100). Catalysed by 3-oxoacyl-[acyl-carrier protein] reductase: fabG, USA300HOU_1212.
(27) (3R)-3-Hydroxypalmitoyl-[acyl-carrier protein] <=> trans-Hexadec-2-enoyl-[acp]. (3R)-3-Hydroxypalmitoyl-[acyl-carrier protein] <=> trans-Hexadec-2-enoyl-[acp] + H2O (R04544, EC 4.2.1.59). Catalysed by 3-hydroxyacyl-[acyl-carrier-protein] dehydratase: fabZ.
(28) trans-Hexadec-2-enoyl-[acp] <=> Hexadecanoyl-[acp]. Hexadecanoyl-[acp] + NAD+ <=> trans-Hexadec-2-enoyl-[acp] + NADH + H+ (R04969, EC 1.3.1.9). Catalysed by enoyl-[acyl-carrier protein] reductase I: fabI. Alternatively: Hexadecanoyl-[acp] + NADP+ <=> trans-Hexadec-2-enoyl-[acp] + NADPH + H+ (R04970, EC 1.3.1.10). Catalysed by enoyl-[acyl-carrier protein] reductase I: fabI.

Citrate cycle (TCA cycle, Krebs cycle) (module M00009, complete in this genome):
(1) Acetyl-CoA + Oxaloacetate <=> Citrate. Citrate + CoA <=> Acetyl-CoA + H2O + Oxaloacetate (R00351, EC 2.3.3.5). Catalysed by 2-methylcitrate synthase: citZ (USA300HOU_1682).
(2) Citrate <=> Isocitrate. Citrate <=> cis-Aconitate + H2O (R01325, EC 4.2.1.3). Catalysed by aconitate hydratase A / 2-methylisocitrate dehydratase: acnA (USA300HOU_1283). Then: Isocitrate <=> cis-Aconitate + H2O (R01900, EC 4.2.1.3). Catalysed by aconitate hydratase A / 2-methylisocitrate dehydratase: acnA. Alternatively: Citrate <=> Isocitrate (R01324, EC 4.2.1.3). Catalysed by aconitate hydratase A / 2-methylisocitrate dehydratase: acnA.
(3) Isocitrate <=> 2-Oxoglutarate. Isocitrate + NADP+ <=> Oxalosuccinate + NADPH + H+ (R01899, EC 1.1.1.42). Catalysed by isocitrate dehydrogenase: icd (USA300HOU_1681). Then: Oxalosuccinate <=> 2-Oxoglutarate + CO2 (R00268, EC 1.1.1.42). Catalysed by isocitrate dehydrogenase: icd. Alternatively: Isocitrate + NADP+ <=> 2-Oxoglutarate + CO2 + NADPH + H+ (R00267, EC 1.1.1.42). Catalysed by isocitrate dehydrogenase: icd.
(4) 2-Oxoglutarate + Enzyme N6-(lipoyl)lysine => [Dihydrolipoyllysine-residue succinyltransferase] S-succinyldihydrolipoyllysine. 2-Oxoglutarate + Thiamin diphosphate <=> 3-Carboxy-1-hydroxypropyl-ThPP + CO2 (R00621, EC 1.2.4.2). Catalysed by 2-oxoglutarate dehydrogenase E1 component: sucA (USA300HOU_1348). Then: 3-Carboxy-1-hydroxypropyl-ThPP + Enzyme N6-(lipoyl)lysine <=> [Dihydrolipoyllysine-residue succinyltransferase] S-succinyldihydrolipoyllysine + Thiamin diphosphate (R03316, EC 1.2.4.2). Catalysed by 2-oxoglutarate dehydrogenase E1 component: sucA. Alternatively: 2-Oxoglutarate + Enzyme N6-(lipoyl)lysine <=> [Dihydrolipoyllysine-residue succinyltransferase] S-succinyldihydrolipoyllysine + CO2 (R01700, EC 1.2.4.2). Catalysed by 2-oxoglutarate dehydrogenase E1 component: sucA.
(5) [Dihydrolipoyllysine-residue succinyltransferase] S-succinyldihydrolipoyllysine => Succinyl-CoA + Enzyme N6-(dihydrolipoyl)lysine. Succinyl-CoA + Enzyme N6-(dihydrolipoyl)lysine <=> CoA + [Dihydrolipoyllysine-residue succinyltransferase] S-succinyldihydrolipoyllysine (R02570, EC 2.3.1.61). Catalysed by 2-oxoglutarate dehydrogenase E2 component (dihydrolipoamide succinyltransferase): odhB (USA300HOU_1347).
(6) Enzyme N6-(dihydrolipoyl)lysine <=> Enzyme N6-(lipoyl)lysine. Enzyme N6-(dihydrolipoyl)lysine + NAD+ <=> Enzyme N6-(lipoyl)lysine + NADH + H+ (R07618, EC 1.8.1.4). Catalysed by dihydrolipoyl dehydrogenase: pdhD (USA300HOU_1039), lpdA (USA300HOU_1520).
  Alternative to steps 4-5: 2-Oxoglutarate <=> Succinyl-CoA. 2 Reduced ferredoxin + Succinyl-CoA + CO2 + 2 H+ <=> 2 Oxidized ferredoxin + 2-Oxoglutarate + CoA (R01197, EC 1.2.7.11, 1.2.7.3). Catalysed by 2-oxoglutarate/2-oxoacid ferredoxin oxidoreductase subunit alpha: porA (USA300HOU_1221); 2-oxoglutarate/2-oxoacid ferredoxin oxidoreductase subunit beta: porB (USA300HOU_1222).
(7) Succinyl-CoA <=> Succinate. ATP + Succinate + CoA <=> ADP + Orthophosphate + Succinyl-CoA (R00405, EC 6.2.1.5). Catalysed by succinyl-CoA synthetase alpha subunit: sucD (USA300HOU_1177); succinyl-CoA synthetase beta subunit: sucC (USA300HOU_1176).
(8) Succinate <=> Fumarate. Quinone + Succinate <=> Hydroquinone + Fumarate (R02164, EC 1.3.5.1). Catalysed by succinate dehydrogenase flavoprotein subunit: sdhA1 (USA300HOU_1084); succinate dehydrogenase iron-sulfur subunit: sdhB1 (USA300HOU_1085); succinate dehydrogenase cytochrome b subunit: sdhC (USA300HOU_1083).
(9) Fumarate <=> (S)-Malate. (S)-Malate <=> Fumarate + H2O (R01082, EC 4.2.1.2). Catalysed by fumarate hydratase, class II: fumC (USA300HOU_1845).
(10) (S)-Malate <=> Oxaloacetate. (S)-Malate + Quinone <=> Oxaloacetate + Hydroquinone (R00361, EC 1.1.5.4). Catalysed by malate dehydrogenase (quinone): mqo (USA300HOU_2348), mqo2 (USA300HOU_2600).

Pentose phosphate pathway (Pentose phosphate cycle) (module M00004, complete in this genome):
(1) beta-D-Glucose 6-phosphate <=> D-Glucono-1,5-lactone 6-phosphate. beta-D-Glucose 6-phosphate + NADP+ <=> D-Glucono-1,5-lactone 6-phosphate + NADPH + H+ (R02736, EC 1.1.1.363, 1.1.1.49). Catalysed by glucose-6-phosphate 1-dehydrogenase: USA300HOU_1507. Alternatively: beta-D-Glucose 6-phosphate + NAD+ <=> D-Glucono-1,5-lactone 6-phosphate + NADH + H+ (R10907, EC 1.1.1.363). Catalysed by glucose-6-phosphate 1-dehydrogenase: USA300HOU_1507.
(2) D-Glucono-1,5-lactone 6-phosphate <=> 6-Phospho-D-gluconate. D-Glucono-1,5-lactone 6-phosphate + H2O <=> 6-Phospho-D-gluconate (R02035, EC 3.1.1.31). Catalysed by 6-phosphogluconolactonase: USA300HOU_1925.
(3) 6-Phospho-D-gluconate <=> D-Ribulose 5-phosphate. 6-Phospho-D-gluconate + NADP+ <=> D-Ribulose 5-phosphate + CO2 + NADPH + H+ (R01528, EC 1.1.1.44). Catalysed by 6-phosphogluconate dehydrogenase: pgd (USA300HOU_1512). Alternatively: 6-Phospho-D-gluconate + NAD+ <=> D-Ribulose 5-phosphate + CO2 + NADH + H+ (R10221, EC 1.1.1.343). Catalysed by 6-phosphogluconate dehydrogenase: pgd.
(4) D-Ribulose 5-phosphate <=> D-Xylulose 5-phosphate (R01529, EC 5.1.3.1). Catalysed by ribulose-phosphate 3-epimerase: cfxE (USA300HOU_1159).
(5) From the product of step 3: D-Ribulose 5-phosphate <=> D-Ribose 5-phosphate. D-Ribose 5-phosphate <=> D-Ribulose 5-phosphate (R01056, EC 5.3.1.6). Catalysed by ribose 5-phosphate isomerase A: USA300HOU_2316.
(6) D-Ribose 5-phosphate + D-Xylulose 5-phosphate <=> Sedoheptulose 7-phosphate + D-Glyceraldehyde 3-phosphate. Sedoheptulose 7-phosphate + D-Glyceraldehyde 3-phosphate <=> D-Ribose 5-phosphate + D-Xylulose 5-phosphate (R01641, EC 2.2.1.1). Catalysed by transketolase: tkt (USA300HOU_1279).
(7) Sedoheptulose 7-phosphate + D-Glyceraldehyde 3-phosphate <=> D-Erythrose 4-phosphate + D-Fructose 6-phosphate (R08575, EC 2.2.1.2). Catalysed by transaldolase: USA300HOU_1770.
(8) D-Erythrose 4-phosphate + D-Xylulose 5-phosphate <=> D-Fructose 6-phosphate + D-Glyceraldehyde 3-phosphate. D-Fructose 6-phosphate + D-Glyceraldehyde 3-phosphate <=> D-Erythrose 4-phosphate + D-Xylulose 5-phosphate (R01067, EC 2.2.1.1). Catalysed by transketolase: tkt.
(9) D-Fructose 6-phosphate <=> alpha-D-Glucose 6-phosphate. alpha-D-Glucose 6-phosphate <=> D-Fructose 6-phosphate (R13199, EC 5.3.1.9). Catalysed by glucose-6-phosphate isomerase: pgi (USA300HOU_0921).
(10) alpha-D-Glucose 6-phosphate <=> beta-D-Glucose 6-phosphate (R02739, EC 5.3.1.9). Catalysed by glucose-6-phosphate isomerase: pgi.

Valine/isoleucine biosynthesis, pyruvate => valine / 2-oxobutanoate => isoleucine (module M00019, complete in this genome):
(1) Pyruvate <=> (S)-2-Acetolactate. (S)-2-Acetolactate + CO2 <=> 2 Pyruvate (R00226, EC 2.2.1.6). Catalysed by acetolactate synthase I/II/III large subunit: ilvB1 (USA300HOU_2049), alsS (USA300HOU_2202); acetolactate synthase I/III small subunit: ilvH (USA300HOU_2050).
(2) (S)-2-Acetolactate <=> 3-Hydroxy-3-methyl-2-oxobutanoic acid (R05071, EC 1.1.1.86). Catalysed by ketol-acid reductoisomerase: ilvC (USA300HOU_2051).
(3) 3-Hydroxy-3-methyl-2-oxobutanoic acid => (R)-2,3-Dihydroxy-3-methylbutanoate. (R)-2,3-Dihydroxy-3-methylbutanoate + NADP+ <=> 3-Hydroxy-3-methyl-2-oxobutanoic acid + NADPH + H+ (R04440, EC 1.1.1.86). Catalysed by ketol-acid reductoisomerase: ilvC.
  Alternative to steps 2-3: (S)-2-Acetolactate => (R)-2,3-Dihydroxy-3-methylbutanoate. (R)-2,3-Dihydroxy-3-methylbutanoate + NADP+ <=> (S)-2-Acetolactate + NADPH + H+ (R04439, EC 1.1.1.86). Catalysed by ketol-acid reductoisomerase: ilvC.
(4) (R)-2,3-Dihydroxy-3-methylbutanoate <=> 3-Methyl-2-oxobutanoic acid. (R)-2,3-Dihydroxy-3-methylbutanoate <=> 3-Methyl-2-oxobutanoic acid + H2O (R04441, EC 4.2.1.9). Catalysed by dihydroxy-acid dehydratase: ilvD (USA300HOU_2048).
(5) 3-Methyl-2-oxobutanoic acid <=> L-Valine. L-Valine + 2-Oxoglutarate <=> 3-Methyl-2-oxobutanoic acid + L-Glutamate (R01214, EC 2.6.1.42). Catalysed by branched-chain amino acid aminotransferase: ilvE (USA300HOU_0547).
(6) New starting compound: 2-Oxobutanoate <=> (S)-2-Aceto-2-hydroxybutanoate. Pyruvate + 2-Oxobutanoate <=> (S)-2-Aceto-2-hydroxybutanoate + CO2 (R08648, EC 2.2.1.6). Catalysed by acetolactate synthase I/II/III large subunit: ilvB1, alsS; acetolactate synthase I/III small subunit: ilvH.
(7) (S)-2-Aceto-2-hydroxybutanoate <=> (R)-3-Hydroxy-3-methyl-2-oxopentanoate (R05069, EC 1.1.1.86). Catalysed by ketol-acid reductoisomerase: ilvC.
(8) (R)-3-Hydroxy-3-methyl-2-oxopentanoate => (R)-2,3-Dihydroxy-3-methylpentanoate. (R)-2,3-Dihydroxy-3-methylpentanoate + NADP+ <=> (R)-3-Hydroxy-3-methyl-2-oxopentanoate + NADPH + H+ (R05068, EC 1.1.1.86). Catalysed by ketol-acid reductoisomerase: ilvC.
(9) (R)-2,3-Dihydroxy-3-methylpentanoate <=> (S)-3-Methyl-2-oxopentanoic acid. (R)-2,3-Dihydroxy-3-methylpentanoate <=> (S)-3-Methyl-2-oxopentanoic acid + H2O (R05070, EC 4.2.1.9). Catalysed by dihydroxy-acid dehydratase: ilvD.
(10) (S)-3-Methyl-2-oxopentanoic acid <=> L-Isoleucine. L-Isoleucine + 2-Oxoglutarate <=> (S)-3-Methyl-2-oxopentanoic acid + L-Glutamate (R02199, EC 2.6.1.42). Catalysed by branched-chain amino acid aminotransferase: ilvE.

Glycolysis (Embden-Meyerhof pathway), glucose => pyruvate (module M00001, complete in this genome):
(1) alpha-D-Glucose <=> alpha-D-Glucose 6-phosphate. ATP + alpha-D-Glucose <=> ADP + alpha-D-Glucose 6-phosphate (R01786, EC 2.7.1.2). Catalysed by glucokinase: glcK (USA300HOU_1549).
(2) alpha-D-Glucose 6-phosphate <=> D-Fructose 6-phosphate. Reaction R13199 (pgi), as in step 9 of module M00004.
(3) D-Fructose 6-phosphate <=> D-Fructose 1,6-bisphosphate. ATP + D-Fructose 6-phosphate <=> ADP + D-Fructose 1,6-bisphosphate (R00756, EC 2.7.1.11). Catalysed by 6-phosphofructokinase 1: pfkA (USA300HOU_1685).
(4) D-Fructose 1,6-bisphosphate <=> Glycerone phosphate + D-Glyceraldehyde 3-phosphate (R01068, EC 4.1.2.13). Catalysed by fructose-bisphosphate aldolase, class I: fdaB (USA300HOU_2599); fructose-bisphosphate aldolase, class II: fbaA (USA300HOU_2113).
(5) Glycerone phosphate <=> D-Glyceraldehyde 3-phosphate. D-Glyceraldehyde 3-phosphate <=> Glycerone phosphate (R01015, EC 5.3.1.1). Catalysed by triosephosphate isomerase (TIM): tpi (USA300HOU_0804).
(6) D-Glyceraldehyde 3-phosphate <=> 3-Phospho-D-glyceroyl phosphate. D-Glyceraldehyde 3-phosphate + Orthophosphate + NAD+ <=> 3-Phospho-D-glyceroyl phosphate + NADH + H+ (R01061, EC 1.2.1.12, 1.2.1.59). Catalysed by glyceraldehyde 3-phosphate dehydrogenase (phosphorylating): gap (USA300HOU_0802); glyceraldehyde-3-phosphate dehydrogenase (NAD(P)+) (phosphorylating): gapB (USA300HOU_1674). Alternatively: D-Glyceraldehyde 3-phosphate + Orthophosphate + NADP+ <=> 3-Phospho-D-glyceroyl phosphate + NADPH + H+ (R01063, EC 1.2.1.59). Catalysed by glyceraldehyde-3-phosphate dehydrogenase (NAD(P)+) (phosphorylating): gapB.
(7) 3-Phospho-D-glyceroyl phosphate <=> 3-Phospho-D-glycerate. ATP + 3-Phospho-D-glycerate <=> ADP + 3-Phospho-D-glyceroyl phosphate (R01512, EC 2.7.2.3). Catalysed by phosphoglycerate kinase: pgk (USA300HOU_0803).
(8) 3-Phospho-D-glycerate <=> 2-Phospho-D-glycerate. 2-Phospho-D-glycerate <=> 3-Phospho-D-glycerate (R01518, EC 5.4.2.11, 5.4.2.12). Catalysed by 2,3-bisphosphoglycerate-dependent phosphoglycerate mutase: USA300HOU_0399, gpmA2 (USA300HOU_2398); 2,3-bisphosphoglycerate-independent phosphoglycerate mutase: pgm (USA300HOU_0805).
(9) 2-Phospho-D-glycerate <=> Phosphoenolpyruvate. 2-Phospho-D-glycerate <=> Phosphoenolpyruvate + H2O (R00658, EC 4.2.1.11). Catalysed by enolase 1/2/3: eno (USA300HOU_0806).
(10) Phosphoenolpyruvate <=> Pyruvate. ATP + Pyruvate <=> ADP + Phosphoenolpyruvate (R00200, EC 2.7.1.40). Catalysed by pyruvate kinase: pykA (USA300HOU_1684).

Methionine biosynthesis, aspartate => homoserine => methionine (module M00017, complete in this genome):
(1) L-Aspartate <=> 4-Phospho-L-aspartate. ATP + L-Aspartate <=> ADP + 4-Phospho-L-aspartate (R00480, EC 2.7.2.4). Catalysed by aspartate kinase: lysC1 (USA300HOU_1271), lysC2 (USA300HOU_1328).
(2) 4-Phospho-L-aspartate <=> L-Aspartate 4-semialdehyde. L-Aspartate 4-semialdehyde + Orthophosphate + NADP+ <=> 4-Phospho-L-aspartate + NADPH + H+ (R02291, EC 1.2.1.11). Catalysed by aspartate-semialdehyde dehydrogenase: asd (USA300HOU_1329).
(3) L-Aspartate 4-semialdehyde <=> L-Homoserine. L-Homoserine + NAD+ <=> L-Aspartate 4-semialdehyde + NADH + H+ (R01773, EC 1.1.1.3). Catalysed by homoserine dehydrogenase: thrA (USA300HOU_1273). Alternatively: L-Homoserine + NADP+ <=> L-Aspartate 4-semialdehyde + NADPH + H+ (R01775, EC 1.1.1.3). Catalysed by homoserine dehydrogenase: thrA.
(4) L-Homoserine <=> O-Succinyl-L-homoserine. Succinyl-CoA + L-Homoserine <=> CoA + O-Succinyl-L-homoserine (R01777, EC 2.3.1.46). Catalysed by homoserine O-acetyltransferase/O-succinyltransferase: metX (USA300HOU_0012).
(5) O-Succinyl-L-homoserine <=> L-Cystathionine. O-Succinyl-L-homoserine + L-Cysteine <=> L-Cystathionine + Succinate (R03260, EC 2.5.1.48). Catalysed by cystathionine gamma-synthase: USA300HOU_0380.
(6) From the product of step 3: L-Homoserine <=> O-Phospho-L-homoserine. ATP + L-Homoserine <=> ADP + O-Phospho-L-homoserine (R01771, EC 2.7.1.39). Catalysed by homoserine kinase: thrB (USA300HOU_1275).
(7) O-Phospho-L-homoserine <=> L-Cystathionine. Reaction R13363. No gene is listed for this step.
(8) L-Cystathionine <=> L-Homocysteine. L-Cystathionine + H2O <=> L-Homocysteine + Ammonia + Pyruvate (R01286, EC 4.4.1.13). Catalysed by cysteine-S-conjugate beta-lyase: USA300HOU_0379.
(9) L-Homocysteine <=> L-Methionine. 5-Methyltetrahydrofolate + L-Homocysteine <=> Tetrahydrofolate + L-Methionine (R00946, EC 2.1.1.13). Catalysed by methionine synthase / methylenetetrahydrofolate reductase (NADH): USA300HOU_0378. Alternatively: 5-Methyltetrahydropteroyltri-L-glutamate + L-Homocysteine <=> Tetrahydropteroyltri-L-glutamate + L-Methionine (R04405, EC 2.1.1.14). Catalysed by 5-methyltetrahydropteroyltriglutamate--homocysteine methyltransferase: metE (USA300HOU_0377).

Riboflavin biosynthesis, plants and bacteria, GTP => riboflavin/FMN/FAD (module M00125, complete in this genome):
(1) GTP <=> 2,5-Diamino-6-(5-phospho-D-ribosylamino)pyrimidin-4(3H)-one. GTP + 4 H2O <=> Formate + 2,5-Diamino-6-(5-phospho-D-ribosylamino)pyrimidin-4(3H)-one + 2 Orthophosphate (R00425, EC 3.5.4.25). Catalysed by 3,4-dihydroxy 2-butanone 4-phosphate synthase / GTP cyclohydrolase II: ribA (USA300HOU_1758).
(2) 2,5-Diamino-6-(5-phospho-D-ribosylamino)pyrimidin-4(3H)-one <=> 5-Amino-6-(5'-phosphoribosylamino)uracil. 2,5-Diamino-6-(5-phospho-D-ribosylamino)pyrimidin-4(3H)-one + H2O <=> 5-Amino-6-(5'-phosphoribosylamino)uracil + Ammonia (R03459, EC 3.5.4.26). Catalysed by diaminohydroxyphosphoribosylaminopyrimidine deaminase / 5-amino-6-(5-phosphoribosylamino)uracil reductase: ribD (USA300HOU_1760).
(3) 5-Amino-6-(5'-phosphoribosylamino)uracil <=> 5-Amino-6-(5'-phospho-D-ribitylamino)uracil. 5-Amino-6-(5'-phospho-D-ribitylamino)uracil + NADP+ <=> 5-Amino-6-(5'-phosphoribosylamino)uracil + NADPH + H+ (R03458, EC 1.1.1.193). Catalysed by diaminohydroxyphosphoribosylaminopyrimidine deaminase / 5-amino-6-(5-phosphoribosylamino)uracil reductase: ribD.
(4) 5-Amino-6-(5'-phospho-D-ribitylamino)uracil <=> 5-Amino-6-(1-D-ribitylamino)uracil. 5-Amino-6-(5'-phospho-D-ribitylamino)uracil + H2O <=> 5-Amino-6-(1-D-ribitylamino)uracil + Orthophosphate (R07280, EC 3.1.3.104). Catalysed by 5-amino-6-(5-phospho-D-ribitylamino)uracil phosphatase: USA300HOU_0930.
(5) New starting compound: D-Ribulose 5-phosphate <=> L-3,4-Dihydroxybutan-2-one 4-phosphate. D-Ribulose 5-phosphate <=> L-3,4-Dihydroxybutan-2-one 4-phosphate + Formate (R07281, EC 4.1.99.12). Catalysed by 3,4-dihydroxy 2-butanone 4-phosphate synthase / GTP cyclohydrolase II: ribA.
(6) 5-Amino-6-(1-D-ribitylamino)uracil + L-3,4-Dihydroxybutan-2-one 4-phosphate <=> 6,7-Dimethyl-8-(D-ribityl)lumazine. 5-Amino-6-(1-D-ribitylamino)uracil + L-3,4-Dihydroxybutan-2-one 4-phosphate <=> 6,7-Dimethyl-8-(D-ribityl)lumazine + 2 H2O + Orthophosphate (R04457, EC 2.5.1.78). Catalysed by 6,7-dimethyl-8-ribityllumazine synthase: ribH (USA300HOU_1757).
(7) 6,7-Dimethyl-8-(D-ribityl)lumazine <=> Riboflavin. 2 6,7-Dimethyl-8-(D-ribityl)lumazine <=> Riboflavin + 5-Amino-6-(1-D-ribitylamino)uracil (R00066, EC 2.5.1.9). Catalysed by riboflavin synthase: ribB (USA300HOU_1759).
(8) Riboflavin <=> FMN. ATP + Riboflavin <=> ADP + FMN (R00549, EC 2.7.1.26). Catalysed by riboflavin kinase / FMN adenylyltransferase: ribC (USA300HOU_1204).
(9) FMN <=> FAD. ATP + FMN <=> Diphosphate + FAD (R00161, EC 2.7.7.2). Catalysed by riboflavin kinase / FMN adenylyltransferase: ribC.

Gluconeogenesis, oxaloacetate => fructose-6P (module M00003, complete in this genome):
(1) Oxaloacetate <=> Phosphoenolpyruvate. ATP + Oxaloacetate <=> ADP + Phosphoenolpyruvate + CO2 (R00341, EC 4.1.1.49). Catalysed by phosphoenolpyruvate carboxykinase (ATP): pckA (USA300HOU_1778).
(2) Phosphoenolpyruvate <=> 2-Phospho-D-glycerate. Reaction R00658 (eno), as in step 9 of module M00001.
(3) 2-Phospho-D-glycerate <=> 3-Phospho-D-glycerate. Reaction R01518 (USA300HOU_0399, gpmA2, pgm), as in step 8 of module M00001.
(4) 3-Phospho-D-glycerate <=> 3-Phospho-D-glyceroyl phosphate. Reaction R01512 (pgk), as in step 7 of module M00001.
(5) 3-Phospho-D-glyceroyl phosphate <=> D-Glyceraldehyde 3-phosphate. Reaction R01061 (gap, gapB), as in step 6 of module M00001. Alternatively: Reaction R01063 (gapB), as in step 6 of module M00001.
(6) D-Glyceraldehyde 3-phosphate <=> Glycerone phosphate. Reaction R01015 (tpi), as in step 5 of module M00001.
(7) Glycerone phosphate + D-Glyceraldehyde 3-phosphate <=> D-Fructose 1,6-bisphosphate. Reaction R01068 (fdaB, fbaA), as in step 4 of module M00001.
(8) D-Fructose 1,6-bisphosphate <=> D-Fructose 6-phosphate. D-Fructose 1,6-bisphosphate + H2O <=> D-Fructose 6-phosphate + Orthophosphate (R00762, EC 3.1.3.11). Catalysed by fructose-1,6-bisphosphatase III: USA300HOU_2505.

Menaquinone biosynthesis, chorismate (+ polyprenyl-PP) => menaquinol (module M00116, complete in this genome):
(1) Chorismate <=> Isochorismate (R01717, EC 5.4.4.2). Catalysed by menaquinone-specific isochorismate synthase: menF (USA300HOU_0990).
(2) Isochorismate <=> 2-Succinyl-5-enolpyruvyl-6-hydroxy-3-cyclohexene-1-carboxylate. Isochorismate + 2-Oxoglutarate <=> 2-Succinyl-5-enolpyruvyl-6-hydroxy-3-cyclohexene-1-carboxylate + CO2 (R08165, EC 2.2.1.9). Catalysed by 2-succinyl-5-enolpyruvyl-6-hydroxy-3-cyclohexene-1-carboxylate synthase: menD (USA300HOU_0991).
(3) 2-Succinyl-5-enolpyruvyl-6-hydroxy-3-cyclohexene-1-carboxylate <=> (1R,6R)-6-Hydroxy-2-succinylcyclohexa-2,4-diene-1-carboxylate. 2-Succinyl-5-enolpyruvyl-6-hydroxy-3-cyclohexene-1-carboxylate <=> (1R,6R)-6-Hydroxy-2-succinylcyclohexa-2,4-diene-1-carboxylate + Pyruvate (R08166, EC 4.2.99.20). Catalysed by 2-succinyl-6-hydroxy-2,4-cyclohexadiene-1-carboxylate synthase: USA300HOU_0992.
(4) (1R,6R)-6-Hydroxy-2-succinylcyclohexa-2,4-diene-1-carboxylate <=> 2-Succinylbenzoate. 2-Succinylbenzoate + H2O <=> (1R,6R)-6-Hydroxy-2-succinylcyclohexa-2,4-diene-1-carboxylate (R04031, EC 4.2.1.113). Catalysed by o-succinylbenzoate synthase: USA300HOU_1783.
(5) 2-Succinylbenzoate <=> 2-Succinylbenzoyl-CoA. ATP + 2-Succinylbenzoate + CoA <=> AMP + Diphosphate + 2-Succinylbenzoyl-CoA (R04030, EC 6.2.1.26). Catalysed by o-succinylbenzoate---CoA ligase: USA300HOU_1784.
(6) 2-Succinylbenzoyl-CoA <=> 1,4-Dihydroxy-2-naphthoyl-CoA. 2-Succinylbenzoyl-CoA <=> 1,4-Dihydroxy-2-naphthoyl-CoA + H2O (R07263, EC 4.1.3.36). Catalysed by naphthoate synthase: menB (USA300HOU_0993).
(7) 1,4-Dihydroxy-2-naphthoyl-CoA <=> 1,4-Dihydroxy-2-naphthoate. 1,4-Dihydroxy-2-naphthoyl-CoA + H2O <=> 1,4-Dihydroxy-2-naphthoate + CoA (R07262, EC 3.1.2.28). Catalysed by 1,4-dihydroxy-2-naphthoyl-CoA hydrolase: USA300HOU_0904.
(8) 1,4-Dihydroxy-2-naphthoate + all-trans-Polyprenyl diphosphate <=> Demethylmenaquinol. all-trans-Polyprenyl diphosphate + 1,4-Dihydroxy-2-naphthoate <=> Demethylmenaquinol + Diphosphate + CO2 (R10757, EC 2.5.1.74). Catalysed by 1,4-dihydroxy-2-naphthoate polyprenyltransferase: menA (USA300HOU_0989).
(9) Demethylmenaquinol <=> Menaquinol. Demethylmenaquinol + S-Adenosyl-L-methionine <=> Menaquinol + S-Adenosyl-L-homocysteine (R09736, EC 2.1.1.163). Catalysed by demethylmenaquinone methyltransferase / 2-methoxy-6-polyprenyl-1,4-benzoquinol methylase: USA300HOU_1408.

Heme biosynthesis, bacteria, glutamyl-tRNA => coproporphyrin III => heme (module M00926, complete in this genome):
(1) L-Glutamyl-tRNA(Glu) <=> (S)-4-Amino-5-oxopentanoate. L-Glutamyl-tRNA(Glu) + NADPH + H+ <=> (S)-4-Amino-5-oxopentanoate + tRNA(Glu) + NADP+ (R04109, EC 1.2.1.70). Catalysed by glutamyl-tRNA reductase: hemA (USA300HOU_1664).
(2) (S)-4-Amino-5-oxopentanoate <=> 5-Aminolevulinate. 5-Aminolevulinate <=> (S)-4-Amino-5-oxopentanoate (R02272, EC 5.4.3.8). Catalysed by glutamate-1-semialdehyde 2,1-aminomutase: hemL (USA300HOU_1659), hemL2 (USA300HOU_1859).
(3) 5-Aminolevulinate <=> Porphobilinogen. 2 5-Aminolevulinate <=> Porphobilinogen + 2 H2O (R00036, EC 4.2.1.24). Catalysed by porphobilinogen synthase: hemB (USA300HOU_1660).
(4) Porphobilinogen <=> Hydroxymethylbilane. 4 Porphobilinogen + H2O <=> Hydroxymethylbilane + 4 Ammonia (R00084, EC 2.5.1.61). Catalysed by hydroxymethylbilane synthase: hemC (USA300HOU_1662).
(5) Hydroxymethylbilane <=> Uroporphyrinogen III. Hydroxymethylbilane <=> Uroporphyrinogen III + H2O (R03165, EC 4.2.1.75). Catalysed by uroporphyrinogen-III synthase: hemD (USA300HOU_1661).
(6) Uroporphyrinogen III <=> Coproporphyrinogen III. Uroporphyrinogen III <=> Coproporphyrinogen III + 4 CO2 (R03197, EC 4.1.1.37). Catalysed by uroporphyrinogen decarboxylase: hemE (USA300HOU_1825).
(7) Coproporphyrinogen III <=> Coproporphyrin III. Coproporphyrinogen III + 3 Oxygen <=> Coproporphyrin III + 3 Hydrogen peroxide (R04178, EC 1.3.3.15). Catalysed by protoporphyrinogen/coproporphyrinogen III oxidase: hemG (USA300HOU_1823).
